One subsystem of bg11-EX_photon_e:478.046-treatment_3h_34.5Context_Model (extrevaro/e-merlin), a genome-scale metabolic model of an organism or community that the file does not name: 3 reactions and 3 genes.
The model file names no subsystems; reactions are grouped by the subsystem or pathway that their identifiers have in BiGG, VMH, KEGG or MetaCyc, so a group may be only a fragment of its pathway.

reaction | equation | compartment | EC | gene rule | PMID
Malic enzyme (NADP) | Nicotinamide adenine dinucleotide phosphate + L-Malate => Nicotinamide adenine dinucleotide phosphate - reduced + CO2 + Pyruvate | cytosol | 1.1.1.40 | SGL_RS02305 | -
Inorganic diphosphatase | H2O + Diphosphate => H+ + 2 Phosphate | cytosol | 3.6.1.1 | SGL_RS11485 | -
Phosphoenolpyruvate carboxylase | H2O + CO2 + Phosphoenolpyruvate => H+ + Phosphate + Oxaloacetate | cytosol | 4.1.1.31 | SGL_RS11290 | -

Subsystem: Anaplerotic Reactions